Organism: Rattus norvegicus
Category: Metabolic

Description:
A triglyceride (TG, triacylglycerol, TAG, or triacylglyceride) is an ester derived from glycerol and three fatty acids. Triglycerides are the main constituents of body fat in humans and other animals, as well as vegetable fat. They are also present in the blood to enable the bidirectional transference of adipose fat and blood glucose from the liver, and are a major component of human skin oils (Wikipedia). De novo biosynthesis of triglycerides is also known as the phosphatidic acid pathway, and it is mainly associated with the liver and adipose tissue. All membrane-localized enzymes are coloured dark green in the image. First, dihydroxyacetone phosphate (or glycerone phosphate) from glycolysis is used by the cytosolic enzyme glycerol-3-phosphate dehydrogenase [NAD(+)] to synthesize sn-glycerol 3-phosphate. Second, the mitochondrial outer membrane enzyme glycerol-3-phosphate acyltransferase esterifies an acyl-group to the sn-1 position of sn-glycerol 3-phosphate to form 1-acyl-sn-glycerol 3-phosphate (lysophosphatidic acid or LPA). The next three steps are localized to the endoplasmic reticulum membrane. The enzyme 1-acyl-sn-glycerol-3-phosphate acyltransferase converts LPA into phosphatidic acid (1,2-diacyl-sn-glycerol 3-phosphate) by esterifying an acyl-group to the sn-2 position of the glycerol backbone. Next, magnesium-dependent phosphatidate phosphatase catalyzes the conversion of phosphatidic acid into diacylglycerol. Last, the enzyme diacylglycerol O-acyltransferase synthesizes triacylglycerol from diacylglycerol and a fatty acyl-CoA.

Reactions and transport:
1. NADH + Dihydroxyacetone phosphate + Hydrogen Ion => NAD + Glycerol 3-phosphate; catalyst: Glycerol-3-phosphate dehydrogenase [NAD(+)], cytoplasmic (Gpd1l)
2. Heneicosanoyl-CoA + Glycerol 3-phosphate => Coenzyme A + LPA(21:0/0:0); catalyst: Glycerol-3-phosphate acyltransferase 2, mitochondrial (Gpat2)
3. Transport: LPA(21:0/0:0) [Mitochondrial Outer Membrane] => LPA(21:0/0:0) [Endoplasmic Reticulum Membrane]
4. Heptadecanoyl-CoA + LPA(21:0/0:0) => Coenzyme A + PA(21:0/17:0); catalyst: 1-acylglycerol-3-phosphate O-acyltransferase 1
5. PA(21:0/17:0) + Water => DG(21:0/17:0/0:0) + Phosphate; catalyst: Lipin 2
6. DG(21:0/17:0/0:0) + Isohexadecanoyl-CoA => Coenzyme A + TG(21:0/17:0/i-16:0); catalyst: Diacylglycerol O-acyltransferase (Dgat1)

Linked pathways:
Glycolysis via Dihydroxyacetone phosphate

Proteins:
Glycerol-3-phosphate dehydrogenase [NAD(+)] (Gpd1l, D3ZAP9); Glycerol-3-phosphate acyltransferase 2, mitochondrial (Gpat2, D3ZI76); 1-acylglycerol-3-phosphate O-acyltransferase 1; Lipin 2; Diacylglycerol O-acyltransferase 1 (Dgat1, Q9ERM3)

Metabolites:
Coenzyme A; DG(21:0/17:0/0:0); Dihydroxyacetone phosphate; Glycerol 3-phosphate; Heneicosanoyl-CoA; Heptadecanoyl-CoA; Hydrogen Ion; Isohexadecanoyl-CoA; LPA(21:0/0:0); NAD; NADH; PA(21:0/17:0); Phosphate; TG(21:0/17:0/i-16:0); Water

Pathway: De Novo Triacylglycerol Biosynthesis TG(21:0/17:0/i-16:0) (SMP0105824, PW106865)